One subsystem of AGORA 1.03 Yersinia kristensenii ATCC 33638, a genome-scale metabolic model of Yersinia kristensenii ATCC 33638: 21 reactions and 24 genes.

1. L-aspartate oxidase, EC 1.4.3.16, 1.4.3.2
   L-aspartate(1-) + H2O + O2 → Hydrogen peroxide + Ammonium + Oxaloacetate  (cytosol)
   Genes: g.2094.peg.544

2. L-aspartate oxidase, EC 1.5.99
   L-aspartate(1-) + Fumarate → H+ + Iminoaspartate + Succinate  (cytosol)

3. quinolinate synthase, EC 2.5.1.72
   Dihydroxyacetone phosphate + Iminoaspartate → 2 H2O + phosphate + quinolinate(2-)  (cytosol)
   Genes: 527012.3.peg.2946

4. Nicotinate-Nucleotide Diphosphorylase (Carboxylating), EC 2.4.2.19
   2 H+ + 5-Phospho-alpha-D-ribose 1-diphosphate + quinolinate(2-) → CO2 + Nicotinate D-ribonucleotide + Diphosphate  (cytosol)
   Genes: 527012.3.peg.577 or 527012.3.peg.578

5. Nicotinate-Nucleotide Adenylyltransferase, EC 2.7.7.1, 2.7.7.18
   ATP + H+ + Nicotinate D-ribonucleotide → Deamino-NAD+ + Diphosphate  (cytosol)
   Genes: 527012.3.peg.1926

6. NAD synthase (nh3), EC 6.3.1.5, 6.3.5.1
   ATP + Deamino-NAD+ + Ammonium → AMP + H+ + NAD+ + Diphosphate  (cytosol)
   Genes: 527012.3.peg.1863

7. NAD Synthase (Glutamine-Hydrolysing), EC 6.3.5.1
   ATP + Deamino-NAD+ + L-glutamine + H2O → AMP + L-glutamate(1-) + H+ + NAD+ + Diphosphate  (cytosol)
   Genes: g.2094.peg.900

8. Nicotinate-nucleotide dimethylbenzimidazole phosphoribosyltransferase, EC 2.4.2.21
   5,6-Dimethylbenzimidazole + Nicotinate D-ribonucleotide → N1-(5-Phospho-alpha-D-ribosyl)-5,6-dimethylbenzimidazole + H+ + Nicotinate  (cytosol)
   Genes: g.2094.peg.3263 or g.2094.peg.475

9. NAPRTase, EC 2.4.2.11
   H+ + Nicotinate + 5-Phospho-alpha-D-ribose 1-diphosphate → Nicotinate D-ribonucleotide + Diphosphate  (cytosol)
   Genes: g.2094.peg.1288

10. Nicotinate D-Ribonucleotide Phosphohydrolase, EC 3.1.3.-, 3.1.3.5
   H2O + Nicotinate D-ribonucleotide → Nicotinate D-ribonucleoside + phosphate  (cytosol)
   Genes: g.2094.peg.1795 or g.2094.peg.1326 or g.2094.peg.3893

11. nucleotide phosphatase, EC 2.4.2.1
   H+ + Nicotinate + alpha-D-Ribose 1-phosphate ⇌ Nicotinate D-ribonucleoside + phosphate  (cytosol)
   Genes: g.2094.peg.363 or g.2094.peg.4159

12. L-aspartate oxidase, EC 1.4.3.16
   L-aspartate(1-) + O2 → Hydrogen peroxide + H+ + Iminoaspartate  (cytosol)
   Genes: g.2094.peg.544

13. L-aspartate oxidase
   L-aspartate(1-) + FMN → Reduced FMN + H+ + Iminoaspartate  (cytosol)
   Genes: 527012.3.peg.1835

14. NAD Kinase, EC 2.7.1.23
   ATP + NAD+ → ADP + H+ + NADP+  (cytosol)
   Genes: g.2094.peg.745

15. NAD kinase (dTTP), EC 2.7.1.23
   dTTP + NAD+ → dTDP + H+ + NADP+  (cytosol)
   Genes: g.2094.peg.745

16. nicotinamide-nucleotide adenylyltransferase, EC 2.7.7.1, 2.7.7.18
   ATP + H+ + NMN → NAD+ + Diphosphate  (cytosol)
   Genes: ((g.2094.peg.4169)) or ((g.2094.peg.1652))

17. NMN phosphatase
   ADP + H+ + NMN → ATP + N-Ribosylnicotinamide  (cytosol)
   Genes: ((g.2094.peg.4169)) or ((g.2094.peg.3678))

18. Purine-Nucleoside Phosphorylase, EC 2.4.2, 2.4.2.1
   phosphate + N-Ribosylnicotinamide ⇌ H+ + Nicotinamide + alpha-D-Ribose 1-phosphate  (cytosol)
   Genes: g.2094.peg.363 or g.2094.peg.4159

19. nicotinamidase, EC 3.5.1.19
   H2O + Nicotinamide → Nicotinate + Ammonium  (cytosol)
   Genes: g.2094.peg.1421

20. NAD(P) transhydrogenase (B-specific)
   NAD+ + NADPH ⇌ NADH + NADP+  (cytosol)
   Genes: ((g.2094.peg.2299)) or ((g.2094.peg.632)) or ((g.2094.peg.254))

21. NAD(P) transhydrogenase, EC 1.6.1.1
   2 H+ [extracellular space] + NADH [cytosol] + NADP+ [cytosol] → 2 H+ [cytosol] + NAD+ [cytosol] + NADPH [cytosol]
   Genes: ((g.2094.peg.254) and (g.2094.peg.632)) or ((g.2094.peg.2299))

Genes: g.2094.peg.544, 527012.3.peg.1835, g.2094.peg.745, 527012.3.peg.1863, g.2094.peg.900, g.2094.peg.1288, g.2094.peg.4169, g.2094.peg.1652, g.2094.peg.3678, g.2094.peg.1421, 527012.3.peg.1926, g.2094.peg.3263, g.2094.peg.475, 527012.3.peg.577, 527012.3.peg.578, g.2094.peg.363, g.2094.peg.4159, g.2094.peg.1795, g.2094.peg.1326, g.2094.peg.3893, 527012.3.peg.2946, g.2094.peg.2299, g.2094.peg.632, g.2094.peg.254

Subsystem: NAD metabolism